One subsystem of Pseudomonas_fluorescens_SBW25_SEED_model (auz107/DS_Lab), a genome-scale metabolic model of Pseudomonas fluorescens: 7 reactions and 8 genes.
The model file names no subsystems; reactions are grouped by the subsystem or pathway that their identifiers have in BiGG, VMH, KEGG or MetaCyc, so a group may be only a fragment of its pathway.

reaction | equation | compartment | EC | gene rule | PMID
3,4-Dihydroxyphenylacetate:oxygen 2,3-oxidoreductase (decyclizing) | Homoprotocatechuate + O2 => 5-Carboxymethyl-2-hydroxymuconic semialdehyde + H+ | cytosol_0 | 1.13.11.15 | kb|g.392.peg.2665 | -
5-carboxymethyl-2-hydroxymuconic-semialdehyde:NAD+ oxidoreductase | NAD + 5-Carboxymethyl-2-hydroxymuconic semialdehyde + H2O => 5-Carboxymethyl-2-hydroxymuconate + NADH + 2 H+ | cytosol_0 | 1.2.1.45 | kb|g.392.peg.2407 | -
5-Carboxymethyl-2-hydroxymuconate | 5-Carboxymethyl-2-hydroxymuconate <=> 5-Carboxy-2-oxohept-3-enedioate | cytosol_0 | 5.3.3.10 | kb|g.392.peg.2505 | -
5-Oxopent-3-ene-1,2,5-tricarboxylate carboxy-lyase | H+ + 5-Carboxy-2-oxohept-3-enedioate => CO2 + 2-Hydroxyhepta-2,4-dienedioate | cytosol_0 | 4.1.1.68 | kb|g.392.peg.2603 or kb|g.392.peg.2305 or kb|g.392.peg.2074 | -
rxn02885 | 2-Hydroxyhepta-2,4-dienedioate => 2-Oxohept-3-enedioate | cytosol_0 | 5.3.3.- | kb|g.392.peg.2603 or kb|g.392.peg.2074 | -
rxn02883 | 2,4-Dihydroxyhept-2-enedioate => 2-Oxohept-3-enedioate + H2O | cytosol_0 | 4.2.1.- | kb|g.392.peg.2802 | -
rxn01203 | 2,4-Dihydroxyhept-2-enedioate => 4-Oxobutanoate + Pyruvate | cytosol_0 | 4.1.2.- | kb|g.392.peg.2436 | -

Genes: kb|g.392.peg.2407, kb|g.392.peg.2665, kb|g.392.peg.2802, kb|g.392.peg.2436, kb|g.392.peg.2603, kb|g.392.peg.2074, kb|g.392.peg.2305, kb|g.392.peg.2505

Subsystem: Tyrosine metabolism